MetaCyc:reactive oxygen species degradation in an organism or community that the file does not name
Subsystem of Model Exported from COBRA Toolbox (emilpaulitz/PCM), a genome-scale metabolic model of an organism or community that the file does not name. It holds 3 reactions and 2 genes.

1. glutathione:hydrogen-peroxide oxidoreductase
   Hydrogen peroxide + 2 Glutathione -> 2 H2O, water + Glutathione disulfide  (chloroplast)
   Genes: ATZin9_4G39270
   Note: Imported from aragem model, gpr from Uniprot

2. superoxide:superoxide oxidoreductase, EC 1.15.1.1
   2 H+, proton + 2 Superoxide -> O2, oxygen + Hydrogen peroxide  (chloroplast)
   Genes: ATZin9_2G28670

3. superoxide:superoxide oxidoreductase (reversible), EC 1.15.1.1
   O2, oxygen + Hydrogen peroxide -> 2 H+, proton + 2 Superoxide  (chloroplast)
   Genes: ATZin9_2G28670

Genes: ATZin9_4G39270, ATZin9_2G28670